beta-Alanine metabolism in Brevibacterium ravenspurgense
Subsystem of 479117.4 (emmamglass/ProbioticsAndWomensHealth), a genome-scale metabolic model of Brevibacterium ravenspurgense. It holds 6 reactions and 13 genes.
The model file names no subsystems; reactions are grouped by the subsystem or pathway that their identifiers have in BiGG, VMH, KEGG or MetaCyc, so a group may be only a fragment of its pathway.
The model names genes by KEGG entries, such as dex:HWD60_13890. These are probably homologs, not this organism's own genes.

- 3-Hydroxypropanoyl-CoA <=> H2O + Acrylyl-CoA in the cytosol. 3-Hydroxypropionyl-CoA hydro-lyase (EC 4.2.1.116, 4.2.1.17), encoded by dex:HWD60_13890 or aul:DCC27_008385 or blut:EW640_06510 or blut:EW640_06515 or ncu:F0U83_08815 or sagu:CDO87_23330.
- Acrylyl-CoA + FADH2 => FAD + Propionyl-CoA in the cytosol. Propanoyl-Coa:(Acceptor) 2,3-Oxidoreductase (EC 1.3.99.3), encoded by blin:BLSMQ_0597.
- 3-Aminopropanal + H2O + NAD <=> NADH + 2 H+ + beta-Alanine in the cytosol. 3-aminopropanal:NAD+ oxidoreductase (EC 1.2.1.-, 1.2.1.19, 1.2.1.3), encoded by bly:A2T55_14780 or bri:FDF13_00900.
- beta-Alanine + 2-Oxoglutarate <=> 3-Oxopropanoate + L-Glutamate in the cytosol. 3-Aminopropanoate:2-oxoglutarate aminotransferase (EC 2.6.1.19, 2.6.1.55), encoded by blut:EW640_11480 or blut:EW640_08240.
- ATP + beta-Alanine + Pantoate => PAN + PPi + AMP + 2 H+ in the cytosol. Pantoate:Beta-Alanine Ligase (Amp-Forming) (EC 6.3.2.1), encoded by blut:EW640_04275.
- H+ + Malonyl-CoA => CO2 + Acetyl-CoA in the cytosol. Malonyl-CoA Decarboxylase (EC 4.1.1.9), encoded by sme:SMa0151.

Genes: blut:EW640_11480, blut:EW640_08240, dex:HWD60_13890, aul:DCC27_008385, blut:EW640_06510, blut:EW640_06515, ncu:F0U83_08815, sagu:CDO87_23330, blut:EW640_04275, bly:A2T55_14780, bri:FDF13_00900, sme:SMa0151, blin:BLSMQ_0597